One subsystem of KBase model GCF_001620305.1, a genome-scale metabolic model of Rhodococcoides fascians D188: 37 reactions and 26 genes.
The model file names no subsystems; reactions are grouped by the subsystem or pathway that their identifiers have in BiGG, VMH, KEGG or MetaCyc, so a group may be only a fragment of its pathway.

1. Uroporphyrinogen I carboxy-lyase, EC 4.1.1.37
   4 H+ + UroporphyrinogenI ⇌ 4 CO2 + CoproporphyrinogenI  (cytosol)
   Genes: A3L23_RS21950

2. S-Adenosyl-L-methionine:precorrin-4 C20-methyltransferase, EC 2.1.1.130
   S-Adenosyl-L-methionine + Precorrin 2 ⇌ S-Adenosyl-homocysteine + H+ + Precorrin 3A  (cytosol)
   Genes: A3L23_RS20935

3. Precorrin 5 <=> Precorrin 6X, EC 2.1.1.152
   H2O + S-Adenosyl-L-methionine + Precorrin 5 ⇌ S-Adenosyl-homocysteine + Acetate + 2 H+ + Precorrin 6A  (cytosol)
   Genes: A3L23_RS09945

4. cobalt-precorrin-4 methyltransferase, EC 2.1.1.133
   S-Adenosyl-L-methionine + Cobalt-precorrin 4 ⇌ S-Adenosyl-homocysteine + H+ + Cobalt-precorrin 5  (cytosol)
   Genes: A3L23_RS09940

5. S-adenosyl-L-methionine:precorrin-4 C11 methyltransferase, EC 2.1.1.133
   S-Adenosyl-L-methionine + Precorrin 4 ⇌ S-Adenosyl-homocysteine + H+ + Precorrin 5  (cytosol)
   Genes: A3L23_RS09940

6. S-Adenosyl-L-methionine:precorrin-3B C17-methyltransferase, EC 2.1.1.131
   S-Adenosyl-L-methionine + Precorrin 3B ⇌ S-Adenosyl-homocysteine + 2 H+ + Precorrin 4  (cytosol)
   Genes: A3L23_RS20935

7. precorrin-3B C17-methyltransferase, EC 2.1.1.131
   S-Adenosyl-L-methionine + Cobalt-precorrin 3 ⇌ S-Adenosyl-homocysteine + Cobalt-precorrin 4  (cytosol)
   Genes: A3L23_RS20935

8. 5-aminolevulinate hydro-lyase (adding 5-aminolevulinate and cyclizing; porphobilinogen-forming), EC 4.2.1.24
   2 5-Aminolevulinate → 2 H2O + H+ + Porphobilinogen  (cytosol)
   Genes: A3L23_RS13880

9. porphobilinogen:(4-[2-carboxyethyl]-3-[carboxymethyl]pyrrol-2-yl)methyltransferase (hydrolysing), EC 2.5.1.61, 4.3.1.8
   H2O + 4 Porphobilinogen → 4 NH3 + Hydroxymethylbilane  (cytosol)
   Genes: A3L23_RS13870

10. Hydroxymethylbilane hydro-lyase(cyclizing), EC 4.2.1.75
   Hydroxymethylbilane ⇌ H2O + UroporphyrinogenIII  (cytosol)
   Genes: A3L23_RS13875

11. Uroporphyrinogen-III carboxy-lyase, EC 4.1.1.37
   4 H+ + UroporphyrinogenIII ⇌ 4 CO2 + CoproporphyrinogenIII  (cytosol)
   Genes: A3L23_RS21950

12. Coproporphyrinogen:oxygen oxidoreductase(decarboxylating), EC 1.3.3.3
   O2 + 2 H+ + CoproporphyrinogenIII ⇌ 2 H2O + 2 CO2 + ProtoporphyrinogenIX  (cytosol)
   Genes: A3L23_RS18695

13. Protoporphyrinogen-IX:oxygen oxidoreductase, EC 1.3.3.4
   3 O2 + 2 ProtoporphyrinogenIX ⇌ 6 H2O + 2 Protoporphyrin  (cytosol)
   Genes: A3L23_RS21945

14. protoheme ferro-lyase (protoporphyrin-forming), EC 4.99.1.1
   Protoporphyrin + Fe2+ ⇌ Heme + 2 H+  (cytosol)
   Genes: A3L23_RS21285

15. protoheme IX farnesyltransferase, EC 2.5.1.-
   H2O + Heme + Farnesyldiphosphate ⇌ PPi + H+ + hemeO  (cytosol)
   Genes: A3L23_RS21420

16. L-threonine-O-3-phosphate carboxy-lyase, EC 4.1.1.81
   H+ + L-Threonine phosphate → CO2 + (R)-1-Aminopropan-2-yl phosphate  (cytosol)
   Genes: A3L23_RS19030

17. adenosylcobyric acid:(R)-1-aminopropan-2-yl phosphate ligase, EC 6.3.1.10
   ATP + (R)-1-Aminopropan-2-yl phosphate + Adenosylcobyric acid ⇌ ADP + Phosphate + H+ + Adenosyl cobinamide phosphate  (cytosol)
   Genes: A3L23_RS19010

18. Adenosyl cobinamide kinase, EC 2.7.1.156
   ATP + Adenosyl cobinamide ⇌ ADP + H+ + Adenosyl cobinamide phosphate  (cytosol)
   Genes: A3L23_RS19205

19. Adenosyl cobinamide phosphate guanyltransferase, EC 2.7.7.62
   GTP + Adenosyl cobinamide phosphate ⇌ PPi + H+ + Adenosylcobinamide-GDP  (cytosol)
   Genes: A3L23_RS19205

20. Adenosylcobalamin 5'-phosphate synthase, EC 2.7.8.26
   alpha-Ribazole + Adenosylcobinamide-GDP ⇌ H+ + GMP + Calomide  (cytosol)
   Genes: A3L23_RS19195

21. rxn04413, EC 2.7.1.156
   GTP + Adenosyl cobinamide ⇌ GDP + H+ + Adenosyl cobinamide phosphate  (cytosol)
   Genes: A3L23_RS19205

22. (S)-4-Amino-5-oxopentanoate 4,5-aminomutase, EC 5.4.3.8
   5-Aminolevulinate ⇌ L-Glutamate1-semialdehyde  (cytosol)
   Genes: A3L23_RS13970

23. L-glutamate-semialdehyde: NADP+ oxidoreductase(L-glutamyl-tRNA(Glu)-forming), EC 1.2.1.70
   NADPH + H+ + L-Glutamyl-tRNA-Glu ⇌ NADP + L-Glutamate1-semialdehyde + tRNA-Glu  (cytosol)
   Genes: A3L23_RS13865

24. L-Glutamate:tRNA(Glu) ligase (AMP-forming), EC 6.1.1.17, 6.1.1.24
   ATP + L-Glutamate + tRNA-Glu → PPi + AMP + H+ + L-Glutamyl-tRNA-Glu  (cytosol)
   Genes: A3L23_RS23335

25. precorrin-8X methylmutase, EC 5.4.1.2, 5.4.99.60
   2 H+ + Cobalt-precorrin 8 ⇌ Cobyrinate  (cytosol)
   Genes: A3L23_RS20930

26. cobyrinate:L-glutamine amido-ligase (ADP-forming), EC 6.3.5.11
   2 H2O + 2 ATP + 2 L-Glutamine + Cobyrinate ⇌ 2 ADP + 2 Phosphate + 2 L-Glutamate + 2 H+ + Cob(II)yrinate diamide  (cytosol)
   Genes: A3L23_RS25065

27. adenosylcobyric acid synthase (glutamine-hydrolysing), EC 6.3.5.10
   4 H2O + 4 ATP + 4 L-Glutamine + Adenosyl cobyrinate diamide ⇌ 4 ADP + 4 Phosphate + 4 L-Glutamate + 4 H+ + Adenosylcobyric acid  (cytosol)
   Genes: A3L23_RS22930

28. adenosylcobyric acid:(R)-1-aminopropan-2-ol ligase (ADP-forming), EC 6.3.1.10
   ATP + 1-Aminopropan-2-ol + Adenosylcobyric acid ⇌ ADP + Phosphate + H+ + Adenosyl cobinamide  (cytosol)
   Genes: A3L23_RS19010

29. ATP:cobinamide Cobeta-adenosyltransferase, EC 2.5.1.17
   ATP + H+ + Cobinamide ⇌ Triphosphate + Adenosyl cobinamide  (cytosol)
   Genes: A3L23_RS22880

30. ATP:cob(I)yrinic acid-a,c-diamide Cobeta-adenosyltransferase, EC 2.5.1.17
   ATP + H+ + Cob(I)yrinate diamide ⇌ Triphosphate + Adenosyl cobyrinate diamide  (cytosol)
   Genes: A3L23_RS22880

31. cob(II)yrinic acid-a,c-diamide:FMN oxidoreductase, EC 1.16.8.1
   FMNH2 + 2 Cob(II)yrinate diamide ⇌ FMN + 3 H+ + 2 Cob(I)yrinate diamide  (cytosol)
   Genes: A3L23_RS12610

32. Fe(II):oxygen oxidoreductase, EC 1.16.3.1
   O2 + 4 H+ + 4 Fe2+ ⇌ 2 H2O + 4 fe3  (cytosol)
   Genes: A3L23_RS11715 and A3L23_RS01710

33. Nicotinate-nucleotide:dimethylbenzimidazole phospho-D-ribosyltransferase, EC 2.4.2.21
   Nicotinate ribonucleotide + Dimethylbenzimidazole ⇌ H+ + Niacin + alpha-Ribazole 5'-phosphate  (cytosol)
   Genes: A3L23_RS19200

34. alpha-ribazole 5-phosphate phosphatase, EC 3.1.3.73
   H2O + alpha-Ribazole 5'-phosphate → Phosphate + alpha-Ribazole  (cytosol)

35. Precorrin 8X 11,12-methylmutase, EC 5.4.1.2, 5.4.99.61
   3 H+ + Precorrin 8 ⇌ Hydrogenobyrinate  (cytosol)
   Genes: A3L23_RS20930

36. S-Adenosyl-L-methionine:uroporphyrin-III C-methyltransferase, EC 1.3.1.76
   NAD + Precorrin 2 → NADH + 2 H+ + Sirohydrochlorin  (cytosol)

37. S-Adenosyl-L-methionine:uroporphyrin-III C-methyltransferase, EC 4.99.1.4
   Sirohydrochlorin + Fe2+ → 2 H+ + Siroheme  (cytosol)

Subsystem: Porphyrin and chlorophyll metabolism